Inositol phosphate metabolism in Bacillus atrophaeus ATCC 9372 1
Subsystem of AGORA2 Bacillus atrophaeus ATCC 9372 1, a genome-scale metabolic model of Bacillus atrophaeus ATCC 9372 1, version 2.01. It holds 11 reactions and 12 genes.

1. Myo-Inositol 1-Phosphatase, EC 3.1.3.25
   Water + 1D-myo-inositol 1-phosphate(2-) => myo-inositol + hydrogenphosphate  (cytosol)
   Genes: BATRMS_RS06505 or BATRMS_RS18205
   Rhea 27673; KEGG R01185; MetaNetX MNXR101570

2. inositol 2 dehydrogenase, EC 1.1.1.18
   myo-inositol + Nicotinamide adenine dinucleotide => 2-Inosose + proton + Nicotinamide adenine dinucleotide - reduced  (cytosol)
   Genes: WP_003327655.1 or WP_003326212.1
   MetaNetX MNXR3109

3. 2-Inosose dehydratase, EC 4.2.1.44
   2-Inosose => D-2,3-Diketo 4-deoxy-epi-inositol + Water  (cytosol)
   Genes: BATRMS_RS00520
   MetaNetX MNXR73960

4. D-2,3-Diketo 4-deoxy-epi-inositol dehydratase, EC 3.7.1
   D-2,3-Diketo 4-deoxy-epi-inositol + Water => 2-deoxy-5-keto-D-gluconic acid + proton  (cytosol)
   Genes: BATRMS_RS00525
   MetaNetX MNXR87216

5. 5-deoxy-glucuronate isomerase (EC 5.3.1.-), EC 5.3.1.30
   5-Deoxy glucuronic acid <=> 2-deoxy-5-keto-D-gluconic acid  (cytosol)
   Genes: BATRMS_RS00535 or WP_003326207.1
   MetaNetX MNXR18179

6. 2-Deoxy-5-Keto-D-gluconate kinase, EC 2.7.1.92
   ATP + 2-deoxy-5-keto-D-gluconic acid => ADP + 6-phosphonato-5-dehydro-2-deoxy-D-gluconate(3-) + proton  (cytosol)
   Genes: BATRMS_RS00530 and (BATRMS_RS00535 or WP_003326207.1)
   MetaNetX MNXR8291

7. D-2,3-Dikety 4-deoxy-epi-inisitol dehydratase, EC 3.7.1.22
   D-2,3-Diketo 4-deoxy-epi-inositol + Water => 5-Deoxy glucuronic acid + proton  (cytosol)
   Genes: BATRMS_RS00525
   MetaNetX MNXR75503

8. Myo-Inositol 3-Phosphatase, EC 3.1.3.25
   Water + 1D-myo-inositol 3-phosphate(2-) => myo-inositol + hydrogenphosphate  (cytosol)
   Genes: BATRMS_RS06505 or BATRMS_RS18205
   Rhea 30742; KEGG R01187; MetaNetX MNXR101574

9. Myo-Inositol 4-Phosphatase, EC 3.1.3.25
   Water + 1D-myo-inositol 4-phosphate(2-) => myo-inositol + hydrogenphosphate  (cytosol)
   Genes: BATRMS_RS18205 or BATRMS_RS06505
   Rhea 30738; KEGG R01186; MetaNetX MNXR101579

10. myo-Inositol-hexakisphosphate 6-phosphohydrolase
   Water + myo-inositol hexakisphosphate(12-) <=> myo-inositol 1,3,4,5,6-pentakisphosphate(10-) + hydrogenphosphate  (cytosol)
   Genes: rsbX or WP_003328145.1

11. ATP:1-phosphatidyl-1D-myo-inositol-4-phosphate 5-phosphotransferase
   ATP + 1-phosphatidyl-1D-myo-inositol 4-phosphate(3-) <=> ADP + proton + phosphatidylinositol 4,5-bisphosphate  (cytosol)
   Genes: AAHT65_RS08695